A KEGG organism pathway
Organism: Klebsiella pneumoniae 34618 (Prokaryotes > Bacteria > Enterobacteria > Klebsiella)
The steps and any description are KEGG's general ones. This genome's genes are matched to them by orthology.

Reactions
* Succinate + Quinone => Fumarate + Hydroquinone. Quinone + Succinate <=> Hydroquinone + Fumarate (R02164, EC 1.3.5.1). Catalysed by succinate dehydrogenase flavoprotein subunit: sdhA (LI86_18420); succinate dehydrogenase iron-sulfur subunit: sdhB (LI86_18415); succinate dehydrogenase cytochrome b subunit: sdhC (LI86_18430); succinate dehydrogenase membrane anchor subunit: sdhD (LI86_18425); succinate dehydrogenase flavoprotein subunit: LI86_24385; succinate dehydrogenase iron-sulfur subunit: LI86_24390; succinate dehydrogenase subunit C: LI86_24395; succinate dehydrogenase subunit D: LI86_24400.
* Ubiquinone + NADH + H+ => Ubiquinol + NAD+. Ubiquinone + NADH + H+ + 4 H+ <=> Ubiquinol + NAD+ + 4 H+ (R11945, EC 7.1.1.2). Catalysed by NADH-quinone oxidoreductase subunit A: LI86_07685; NADH-quinone oxidoreductase subunit B: LI86_07690; NADH-quinone oxidoreductase subunit E: LI86_07700; NADH-quinone oxidoreductase subunit F: LI86_07705; NADH-quinone oxidoreductase subunit G: LI86_07710; NADH-quinone oxidoreductase subunit H: LI86_07715; NADH-quinone oxidoreductase subunit I: LI86_07720; NADH-quinone oxidoreductase subunit J: LI86_07725; NADH-quinone oxidoreductase subunit K: LI86_07730; NADH-quinone oxidoreductase subunit L: LI86_07735; NADH-quinone oxidoreductase subunit M: LI86_07740; NADH-quinone oxidoreductase subunit N: LI86_07745; NADH-quinone oxidoreductase subunit C/D: LI86_07695.

Other genes on the map
* LI86_16540: NADH dehydrogenase [K03885; EC 1.6.5.9]
* LI86_20655: protoheme IX farnesyltransferase [K02257; EC 2.5.1.141]
* LI86_20650: cytochrome o ubiquinol oxidase subunit IV [K02300]
* LI86_20645: cytochrome o ubiquinol oxidase subunit III [K02299]
* LI86_20640: cytochrome o ubiquinol oxidase subunit I [K02298; EC 7.1.1.3]
* LI86_20635: cytochrome o ubiquinol oxidase subunit II [K02297; EC 7.1.1.3]
* LI86_18385: cytochrome d terminal oxidase subunit 1 [K00425; EC 7.1.1.7]
* LI86_11735: cytochrome D ubiquinol oxidase subunit I [K00425; EC 7.1.1.7]
* LI86_16315: cytochrome D ubiquinol oxidase subunit I [K00425; EC 7.1.1.7]
* LI86_18380: cytochrome d ubiquinol oxidase subunit 2 [K00426; EC 7.1.1.7]
* LI86_11730: ubiquinol oxidase subunit II [K00426; EC 7.1.1.7]
* LI86_16310: ubiquinol oxidase subunit II [K00426; EC 7.1.1.7]
* LI86_18375: hypothetical protein [K00424; EC 7.1.1.7]
* LI86_26605: ATP F0F1 synthase subunit alpha [K02111; EC 7.1.2.2, 7.2.2.1]
* LI86_26615: ATP synthase F0F1 subunit beta [K02112; EC 7.1.2.2, 7.2.2.1]
* LI86_26610: ATP F0F1 synthase subunit gamma [K02115]
* LI86_26600: ATP F0F1 synthase subunit delta [K02113]
* atpC (LI86_26620): ATP synthase F0F1 subunit epsilon [K02114]
* LI86_26585: ATP synthase F0F1 subunit A [K02108]
* LI86_26595: ATP F0F1 synthase subunit B [K02109]
* LI86_26590: ATP F0F1 synthase subunit C [K02110]
* LI86_12140: potassium ABC transporter ATPase [K01507; EC 3.6.1.1]
* LI86_24055: inorganic pyrophosphatase [K01507; EC 3.6.1.1]
* LI86_06900: polyphosphate kinase [K00937; EC 2.7.4.1]
* LI86_12085: polyphosphate kinase [K22468; EC 2.7.4.34]

This pathway is Oxidative phosphorylation - Klebsiella pneumoniae 34618.
KEGG pathway kpnu00190
Class: Metabolism > Energy metabolism

Modules complete in this genome
* Fumarate reductase, prokaryotes (M00150)
* Cytochrome bd ubiquinol oxidase (M00153)
* NADH:quinone oxidoreductase, prokaryotes (M00144)
* Succinate dehydrogenase, prokaryotes (M00149)
* Cytochrome o ubiquinol oxidase (M00417)
* F-type ATPase, prokaryotes and chloroplasts (M00157)
